Glyoxylate and dicarboxylate metabolism in Enterococcus faecalis ERV37
Subsystem of AGORA2 Enterococcus faecalis ERV37, a genome-scale metabolic model of Enterococcus faecalis ERV37, version 2.01. It holds 6 reactions and 6 genes.

reaction | equation | compartment | EC | gene rule | PMID
2-Hydroxy-3-oxoadipate glyoxylate-lyase (carboxylating) | 2-Hydroxy-3-oxoadipate + CO2 <=> 2-Oxoglutarate + glyoxylate + H+ | cytosol | - | HMPREF1333_RS12200 | -
3-Ethylmalate glyoxylate-lyase (CoA-butanoylating) | 3-Ethylmalate + CoA + H+ <=> Butanoyl-CoA + glyoxylate + H2O | cytosol | - | WP_002383427.1 | -
Glyoxylate Oxidase | glyoxylate + H2O + NAD+ => 2 H+ + NADH + oxalate(2-) | cytosol | - | WP_002357511.1 or WP_002383875.1 | -
Phosphoglycolate Phosphatase | 2-phosphonatoglycolate(3-) + H2O => glycolate + phosphate | cytosol | 3.1.3.18 | HMPREF1333_RS04515 | -
tartronate semialdehyde reductase irreversible | 2-Hydroxy-3-oxopropanoate + H+ + NADH => D-glycerate + NAD+ | cytosol | - | HMPREF1333_RS04860 or HMPREF1333_RS04860 | -
tartronate semialdehyde reductase, NADP | 2-Hydroxy-3-oxopropanoate + H+ + NADPH <=> D-glycerate + NADP+ | cytosol | 1.1.1.60 | HMPREF1333_RS04860 or HMPREF1333_RS04860 | -

Genes: HMPREF1333_RS12200, WP_002383427.1, WP_002357511.1, WP_002383875.1, HMPREF1333_RS04515, HMPREF1333_RS04860